Reactions with no subsystem in Methylobacterium sp. (strain 4-46) (part 6 of 6)
Subsystem of Path2Models BMID000000141807, a genome-scale metabolic model of Methylobacterium sp. (strain 4-46). It holds 893 reactions and 775 genes.

reaction | equation | compartment | EC | gene rule | PMID
MNXR22956_i | a cis-2-enoyl-CoA + H2O <-> a (3R)-3-hydroxyacyl-CoA | intracellular | 4.2.1.17 | MetaCyc_GI2I_1314_MONOMER or MetaCyc_GI2I_1347_MONOMER or MetaCyc_GI2I_1784_MONOMER or MetaCyc_GI2I_2383_MONOMER or MetaCyc_GI2I_4651_MONOMER or MetaCyc_GI2I_4659_MONOMER or MetaCyc_GI2I_6915_MONOMER | -
MNXR1984_i | H2O + decanoyl-CoA <-> H(+) + caprate + CoA | intracellular | 3.1.2.2, 3.1.2.20 | - | -
MNXR37935_i | a 5,10-methylene-tetrahydrofolate + ATP + L-glutamate <-> a 5,10-methylene-tetrahydrofolate + ADP + phosphate | intracellular | 6.3.2.17 | MetaCyc_GI2I_480_MONOMER | -
MNXR37108_i | a tetrahydrofolate-glutamate + ATP + L-glutamate <-> a tetrahydrofolate-glutamate + ADP + phosphate | intracellular | 6.3.2.17 | MetaCyc_GI2I_480_MONOMER | -
MNXR37815_i | H(+) + S-adenosyl-L-homocysteine + cobalt-precorrin-3 <-> S-adenosyl-L-methionine + cobalt-precorrin-2 | intracellular | 2.1.1.151 | MetaCyc_GI2I_2454_MONOMER | -
MNXR63937_i | S-adenosyl-L-homocysteine + a protein containing methylthiolated aspartate <-> S-adenosyl-L-methionine + protein polypeptide chain | intracellular | - | MetaCyc_GI2I_3254_MONOMER | -
MNXR61880_i | protein polypeptide chain + Arg-tRNA(Arg) <-> tRNA(Arg) + a [protein]-L-arginine | intracellular | 2.3.2.8 | MetaCyc_GI2I_6920_MONOMER | -
ATP:protein phosphotransferase | ATP + protein polypeptide chain <-> a phosphoprotein + ADP | intracellular | 2.7.1.13, 2.7.11.1, 2.7.11.10, 2.7.11.11, 2.7.11.12, 2.7.11.13, 2.7.11.17, 2.7.11.21, 2.7.11.22, 2.7.11.24, 2.7.11.25, 2.7.11.30, 2.7.11.8, 2.7.11.9, 2.7.12.1, 2.7.12.2 | MetaCyc_GI2I_919_MONOMER or MetaCyc_GI2I_4722_MONOMER or MetaCyc_GI2I_6311_MONOMER or MetaCyc_GI2I_911_MONOMER or MetaCyc_GI2I_4764_MONOMER or MetaCyc_GI2I_5228_MONOMER or MetaCyc_GI2I_5989_MONOMER or MetaCyc_GI2I_6411_MONOMER | -
L-Leucyl-tRNA:protein leucyltransferase | Leu-tRNA(Leu) + protein polypeptide chain <-> L-leucyl-protein + polynucleotide | intracellular | 2.3.2.6 | MetaCyc_GI2I_5488_MONOMER | -
MNXR61873_i | H2O + N-substituted aminoacyl-tRNA <-> an N-substituted amino acid + polynucleotide | intracellular | 3.1.1.29 | MetaCyc_GI2I_2405_MONOMER | -
MNXR63853_i | polynucleotide <-> tRNA containing 5,6-dihydrouridine | intracellular | - | MetaCyc_GI2I_4420_MONOMER | -
MNXR23725_i | H(+) + S-adenosyl-L-homocysteine + ubiquinol-10 <-> S-adenosyl-L-methionine + 3-demethylubiquinol-10 | intracellular | 2.1.1.64 | MetaCyc_GI2I_4797_MONOMER | -
MNXR1632_i | H(+) + S-adenosyl-L-homocysteine + ubiquinol-8 <-> S-adenosyl-L-methionine + 3-demethylubiquinol-8 | intracellular | 2.1.1.64 | MetaCyc_GI2I_3680_MONOMER or MetaCyc_GI2I_4797_MONOMER | -
MNXR710_i | H(+) + S-adenosyl-L-homocysteine + menaquinol-8 <-> S-adenosyl-L-methionine + 2-demethylmenaquinol-8 | intracellular | 2.1.1.163 | MetaCyc_GI2I_1848_MONOMER or MetaCyc_GI2I_3581_MONOMER or MetaCyc_GI2I_6327_MONOMER | -
MNXR23718_i | H(+) + ubiquinol-7 + S-adenosyl-L-homocysteine <-> S-adenosyl-L-methionine + 3-demethylubiquinol-7 | intracellular | 2.1.1.64 | - | -
MNXR35271_i | H(+) + S-adenosyl-L-homocysteine + ubiquinol-9 <-> S-adenosyl-L-methionine + 3-demethylubiquinol-9 | intracellular | 2.1.1.64 | - | -
MNXR13760_i | H(+) + S-adenosyl-L-homocysteine + ubiquinol-6 <-> S-adenosyl-L-methionine + 3-demethylubiquinol-6 | intracellular | 2.1.1.64 | MetaCyc_GI2I_4797_MONOMER | -
MNXR5286_i | H(+) + 2 S-adenosyl-L-homocysteine + precorrin-2(7-) <-> 2 S-adenosyl-L-methionine + uroporphyrinogen III(8-) | intracellular | 2.1.1.107 | MetaCyc_GI2I_6064_MONOMER | -
MNXR22393_i | 3 H(+) + L-threonate + oxalate(2-) <-> hydrogen peroxide + dehydroascorbate (bicyclic form) | intracellular | - | - | -
MNXR22392_i | H(+) + H2O + L-dehydroascorbate <-> dehydroascorbate (bicyclic form) | intracellular | - | - | -
MNXR22391_i | H(+) + 2,3-diketogulonate <-> dehydroascorbate (bicyclic form) | intracellular | - | - | -
MNXR22397_i | 3 H(+) + cyclic-2,3-O-oxalyl-L-threonate <-> dehydroascorbate (bicyclic form) | intracellular | - | - | -
MNXR22557_i | pyruvate + hydroxylamine <-> H2O + pyruvate oxime | intracellular | - | - | -
MNXR63425_i | 4 H(+) + 2 4-hydroxy-1-pyrroline-2-carboxylate + AH2 <-> 2 cis-4-hydroxy-D-proline zwitterion + an oxidized electron acceptor | intracellular | 1.5.1.- | - | -
MNXR63914_i | alpha-lactose <-> beta-(1->6)-galactobiose | intracellular | 3.2.1.- | MetaCyc_GI2I_86_MONOMER | -
MNXR57496_i | H(+) + ascorbate + L-dehydroascorbate <-> 2 Ascorbate radical | intracellular | 1.11.1.11 | - | -
MNXR56782_i | 2 H2O + 2 Ascorbate radical <-> 2 H(+) + 2 ascorbate + hydrogen peroxide | intracellular | 1.11.1.11 | - | -
MNXR22154_i | H(+) + 2 ascorbate + hydrogen peroxide <-> ascorbate + 2 H2O + L-dehydroascorbate | intracellular | 1.11.1.11 | - | -
MNXR61900_i | H(+) + UDP + D-glucosyl-N-acylsphingosine <-> N-acylsphingosine + UDP-D-glucose(2-) | intracellular | 2.4.1.80 | MetaCyc_GI2I_6687_MONOMER | -
MNXR63387_i | H(+) + UDP + D-glucosyl-N-acylsphingosine <-> UDP-D-glucose(2-) + a plant ceramide (I) | intracellular | 2.4.1.80 | MetaCyc_GI2I_6687_MONOMER | -
MNXR63367_i | a glucosylated glycogenin + UDP <-> a glucosylated glycogenin + UDP-D-glucose(2-) | intracellular | 2.4.1.11 | MetaCyc_GI2I_3105_MONOMER | -
MNXR61973_i | limit dextrin + alpha-D-glucose 1-phosphate(2-) <-> glycogen + phosphate | intracellular | 2.4.1.1 | MetaCyc_GI2I_3103_MONOMER | -
MNXR37145_i | alpha-maltotetraose + alpha-D-glucose 1-phosphate(2-) <-> glycogen + phosphate | intracellular | 2.4.1.1 | MetaCyc_GI2I_3103_MONOMER | -
MNXR37629_i | a long-linear glucan + phosphate <-> a long-linear glucan + alpha-D-glucose 1-phosphate(2-) | intracellular | 2.4.1.1 | MetaCyc_GI2I_3103_MONOMER | -
MNXR22483_i | a long-linear glucan + alpha-D-glucose <-> a short glucan | intracellular | 2.4.1.25 | MetaCyc_GI2I_6891_MONOMER | -
MNXR22480_i | H2O + a long-linear glucan <-> a short glucan | intracellular | 3.2.1.1 | MetaCyc_GI2I_2642_MONOMER or MetaCyc_GI2I_3104_MONOMER or MetaCyc_GI2I_3511_MONOMER or MetaCyc_GI2I_4315_MONOMER or MetaCyc_GI2I_6890_MONOMER | -
MNXR37560_i | a linear malto-oligosaccharide + phosphate <-> a linear malto-oligosaccharide + alpha-D-glucose 1-phosphate(2-) | intracellular | 2.4.1.1 | MetaCyc_GI2I_3103_MONOMER | -
MNXR37839_i | alpha-D-glucose 1-phosphate(2-) <-> a debranched limit dextrin + phosphate | intracellular | 2.4.1.1 | MetaCyc_GI2I_3103_MONOMER | -
MNXR63884_i | H2O + limit dextrin <-> alpha-maltotetraose + a debranched limit dextrin | intracellular | 3.2.1.33 | MetaCyc_GI2I_5381_MONOMER | -
MNXR39737_i | alpha-maltotriose + alpha-D-glucose 1-phosphate(2-) <-> alpha-maltotetraose + phosphate | intracellular | 2.4.1.1 | MetaCyc_GI2I_3103_MONOMER | -
MNXR63885_i | phosphate + alpha-D-glucose <-> alpha-D-glucose 1-phosphate(2-) + alpha-D-glucose | intracellular | 2.4.1.1 | MetaCyc_GI2I_3103_MONOMER | -
MNXR36795_i | phosphate + α-kojibiose <-> beta-D-glucose 1-phosphate(2-) + alpha-D-glucose | intracellular | 2.4.1.230 | MetaCyc_GI2I_2892_MONOMER | -
MNXR37313_i | beta-D-glucose 1-phosphate(2-) <-> alpha-D-glucose 1-phosphate(2-) | intracellular | - | - | -
alpha,alpha-trehalose:phosphate alpha-D-glucosyltransferase | alpha,alpha-trehalose + phosphate <-> alpha-D-glucose 1-phosphate(2-) + alpha-D-glucose | intracellular | 2.4.1.231 | MetaCyc_GI2I_6889_MONOMER | -
MNXR61734_i | H2O + alpha-D-glucose <-> alpha-maltohexaose + alpha-D-glucose | intracellular | 3.2.1.1, 3.2.1.98 | MetaCyc_GI2I_2642_MONOMER or MetaCyc_GI2I_3104_MONOMER or MetaCyc_GI2I_3511_MONOMER or MetaCyc_GI2I_4315_MONOMER or MetaCyc_GI2I_6890_MONOMER | -
MNXR61869_i | H2O + alpha-D-glucose <-> alpha-maltopentaose + alpha-D-glucose | intracellular | 3.2.1.1 | MetaCyc_GI2I_2642_MONOMER or MetaCyc_GI2I_3104_MONOMER or MetaCyc_GI2I_3511_MONOMER or MetaCyc_GI2I_4315_MONOMER or MetaCyc_GI2I_6890_MONOMER | -
MNXR61972_i | ADP + alpha-D-glucose <-> ADP-D-glucose + alpha-D-glucose | intracellular | 2.4.1.21 | MetaCyc_GI2I_3105_MONOMER | -
MNXR14470_i | H2O + nigerose <-> 2 alpha-D-glucose | intracellular | 3.2.1.-, 3.2.1.20, 3.2.1.3 | MetaCyc_GI2I_1085_MONOMER or MetaCyc_GI2I_1522_MONOMER or MetaCyc_GI2I_1524_MONOMER or MetaCyc_GI2I_5420_MONOMER or MetaCyc_GI2I_6047_MONOMER | -
3-Ketolactose galactohydrolase | H2O + 3'-ketolactose <-> beta-D-glucose + 3-keto-beta-D-galactose | intracellular | 3.2.1.23 | MetaCyc_GI2I_86_MONOMER | -
MNXR61839_i | H2O + 6-phosphonato-beta-D-glucosyl-(1->4)-D-glucose(2-) <-> beta-D-glucose + beta-D-glucose 6-phosphate(2-) | intracellular | 3.2.1.86 | MetaCyc_GI2I_86_MONOMER | -
MNXR19791_i | beta-D-glucose + a 1,4-β-D-glucan <-> a 1,4-β-D-glucan | intracellular | 3.2.1.74 | MetaCyc_GI2I_86_MONOMER | -
MNXR63104_i | H2O + neolinustatin <-> beta-D-glucose + lotaustralin | intracellular | 3.2.1.21 | MetaCyc_GI2I_86_MONOMER | -
MNXR23025_i | H2O + cis-beta-D-glucosyl-2-hydroxycinnamate <-> beta-D-glucose + cis-2-coumarate | intracellular | 3.2.1.21 | MetaCyc_GI2I_86_MONOMER | -
cellobiose glucohydrolase | 2 beta-D-glucose <-> beta-cellobiose + H2O | intracellular | 3.2.1.108, 3.2.1.21, 3.2.1.74 | MetaCyc_GI2I_86_MONOMER | -
MNXR63102_i | H2O + (R)-4-hydroxymandelonitrile beta-D-glucoside <-> beta-D-glucose + hydrogen cyanide + 4-hydroxybenzaldehyde | intracellular | 3.2.1.21 | MetaCyc_GI2I_86_MONOMER | -
MNXR63103_i | H2O + linustatin <-> beta-D-glucose + linamarin | intracellular | 3.2.1.21 | MetaCyc_GI2I_86_MONOMER | -
MNXR49061_i | beta-D-glucose + a non glucosylated glucose acceptor <-> beta-D-glucoside + H2O | intracellular | 3.2.1.21 | MetaCyc_GI2I_86_MONOMER | -
MNXR63976_i | H2O + methyl β-D-glucoside 6-phosphate <-> methanol + beta-D-glucose 6-phosphate(2-) | intracellular | 3.2.1.86 | MetaCyc_GI2I_86_MONOMER | -
MNXR19759_i | beta-D-fructofuranose + beta-D-glucose 6-phosphate(2-) <-> sucrose 6(F)-phosphate(2-) + H2O | intracellular | 3.2.1.26 | MetaCyc_GI2I_3460_MONOMER | -
MNXR1986_i | H2O + myristoyl-CoA(4-) <-> H(+) + CoA + myristate | intracellular | 3.1.2.2, 3.1.2.20 | MetaCyc_GI2I_5564_MONOMER | -
MNXR444_i | H2O + cis-aconitate(3-) <-> D-threo-isocitrate(3-) | intracellular | 4.2.1.3 | MetaCyc_GI2I_5771_MONOMER | -
RXN-14047 | citrate <-> D-threo-isocitrate(3-) | intracellular | - | MetaCyc_GI2I_3700_MONOMER or MetaCyc_GI2I_5771_MONOMER | -
MNXR23192_i | H(+) + HSO(3)(-) <-> HSO(3)(-) | intracellular | - | - | -
MNXR37677_i | purine ribonucleoside + arsenate(2-) <-> ribose-1-arsenate + purine nucleobase | intracellular | 2.4.2.1 | MetaCyc_GI2I_1633_MONOMER | -
RXN-14029 | a purine 2'-deoxyribonucleoside: + phosphate <-> purine nucleobase + 2-deoxy-alpha-D-ribose 1-phosphate(2-) | intracellular | - | MetaCyc_GI2I_1633_MONOMER | -
MNXR37237_i | purine ribonucleoside + phosphate <-> alpha-D-ribose 1-phosphate(2-) + purine nucleobase | intracellular | 2.4.2.1 | MetaCyc_GI2I_1633_MONOMER | -
citrate hydroxymutase | isocitrate(3-) <-> citrate | intracellular | 4.2.1.3 | M446_3664 or M446_5705 | -
MNXR62766_i | 2 H(+) + N(2)-citryl-N(6)-acetyl-N(6)-hydroxylysine + 2 ADP + 2 phosphate <-> citrate + H2O + N(6)-acetyl-N(6)-hydroxy-L-lysine zwitterion + 2 ATP | intracellular | 6.3.2.38 | MetaCyc_GI2I_5117_MONOMER | -
MNXR62767_i | H2O + N(6)-acetyl-N(6)-hydroxy-L-lysine zwitterion + 2 ATP + N(2)-citryl-N(6)-acetyl-N(6)-hydroxylysine <-> 2 H(+) + aerobactin + 2 ADP + 2 phosphate | intracellular | 6.3.2.39 | MetaCyc_GI2I_5115_MONOMER | -
3-isopropylmalate dehydratase | (2S)-2-isopropylmalate(2-) <-> (2R,3S)-3-isopropylmalate(2-) | intracellular | 4.2.1.33 | M446_0819 or M446_1938 or M446_0040 or M446_1939 or MetaCyc_GI2I_40_MONOMER or MetaCyc_GI2I_825_MONOMER or MetaCyc_GI2I_1950_MONOMER or MetaCyc_GI2I_1951_MONOMER | -
MNXR61477_i | H2O + an (S)-2-haloacid <-> (R)-2-hydroxyacid + halide | intracellular | 3.8.1.10, 3.8.1.2 | MetaCyc_GI2I_3442_MONOMER or MetaCyc_GI2I_5364_MONOMER or MetaCyc_GI2I_5787_MONOMER | -
MNXR49336_i | peptidylproline (ω = 180) <-> peptidylproline (ω = 0) | intracellular | 5.2.1.8 | MetaCyc_GI2I_2608_MONOMER or MetaCyc_GI2I_3191_MONOMER or MetaCyc_GI2I_4505_MONOMER or MetaCyc_GI2I_4507_MONOMER or MetaCyc_GI2I_5463_MONOMER or MetaCyc_GI2I_5746_MONOMER | -
MNXR24434_i | trehalose-trans-methoxy-mono-mycolate + phosphate <-> 6-O-trans-methoxy-mycolyl-trehalose-6-phosphate + H2O | intracellular | 3.1.3.12 | MetaCyc_GI2I_3190_MONOMER | -
MNXR20567_i | H(+) + N-acetyl-D-glucosamine 6-phosphate + ADP <-> N-acetyl-beta-D-glucosamine + ATP | intracellular | 2.7.1.59 | MetaCyc_GI2I_2308_MONOMER | -
MNXR63890_i | N-acetyl-beta-D-glucosamine + 1,6-anhydro-N-acetyl-beta-muramate <-> N-acetyl-β-D-glucosamine(anhydrous)-N-acetylmuramate + H2O | intracellular | 3.2.1.52 | MetaCyc_GI2I_2495_MONOMER | -
MNXR24228_i | GlcNAc-1,6-anhMurNAc-L-Ala-γ-D-Glu-DAP-D-Ala + H2O <-> N-acetyl-β-D-glucosamine(anhydrous)-N-acetylmuramate + L-alanyl-gamma-D-glutamyl-meso-diaminopimelate-D-alanine | intracellular | 3.5.1.28 | MetaCyc_GI2I_4416_MONOMER or MetaCyc_GI2I_5908_MONOMER | -
MNXR24433_i | trehalose-cis-methoxy-mono-mycolate + phosphate <-> 6-O-cis-methoxy-mycolyl-trehalose-6-phosphate + H2O | intracellular | 3.1.3.12 | MetaCyc_GI2I_3190_MONOMER | -
MNXR24436_i | trehalose-trans-keto-mono-mycolate + phosphate <-> 6-O-trans-keto-mycolyl-trehalose-6-phosphate + H2O | intracellular | 3.1.3.12 | MetaCyc_GI2I_3190_MONOMER | -
MNXR24432_i | alpha,alpha'-trehalose 6-mycolate + phosphate <-> 6-O-mycolyl-trehalose-6-phosphate + H2O | intracellular | 3.1.3.12 | MetaCyc_GI2I_3190_MONOMER | -
MNXR24435_i | trehalose-cis-keto-mono-mycolate + phosphate <-> 6-O-cis-keto-mycolyl-trehalose-6-phosphate + H2O | intracellular | 3.1.3.12 | MetaCyc_GI2I_3190_MONOMER | -
Aliphatic amide hydro-lyase | H2O + a nitrile <-> fatty amide | intracellular | 4.2.1.84 | MetaCyc_GI2I_7043_MONOMER or MetaCyc_GI2I_7044_MONOMER | -
MNXR19809_i | a (1->5)-α-L-arabinan oligosaccharide <-> an L-arabinan + H2O | intracellular | 3.2.1.99 | - | -
MNXR24190_i | a 3' half-tRNA molecule with a hydroxyl on its 5' end <-> a ligated tRNA | intracellular | 6.5.1.- | MetaCyc_GI2I_5536_MONOMER | -
MNXR22554_i | H(+) + urea + L-canaline <-> L-canavanine + H2O | intracellular | 3.5.3.1 | MetaCyc_GI2I_1836_MONOMER | -
MNXR19906_i | cleaved repressor LexA <-> repressor LexA | intracellular | 3.4.21.88 | MetaCyc_GI2I_6797_MONOMER | -
MNXR20621_i | 2 H2O + 2 a phenoxyl radical of a phenolic donor <-> a phenolic donor + hydrogen peroxide | intracellular | 1.11.1.7 | MetaCyc_GI2I_1635_MONOMER | -
MNXR62415_i | H2O + an N-acetyl-D-galactosalaminyl-[glycoprotein] <-> Polysaccharide + N-acetyl-beta-D-galactosamine | intracellular | 3.2.1.52 | MetaCyc_GI2I_2495_MONOMER | -
4-hydroxy-3-methoxycinnamoyl-sugar hydrolase | 2 H(+) + Polysaccharide + ferulate <-> feruloyl-polysaccharide + H2O | intracellular | 3.1.1.73 | MetaCyc_GI2I_2815_MONOMER | -
MNXR24324_i | AMP + RNase II substrate with no poly-A tail <-> RNase II poly-A substrate mRNA | intracellular | 3.1.13.1 | MetaCyc_GI2I_397_MONOMER or MetaCyc_GI2I_6753_MONOMER | -
D-5-monosubstituted-hydantoin racemase | a D-5-monosubstituted hydantoin <-> an L-5-monosubstituted hydantoin | intracellular | 5.1.99.5 | MetaCyc_GI2I_467_MONOMER or MetaCyc_GI2I_472_MONOMER or MetaCyc_GI2I_5340_MONOMER | -
MNXR63743_i | L-5-benzyl-hydantoin <-> D-5-benzyl-hydantoin | intracellular | - | MetaCyc_GI2I_467_MONOMER or MetaCyc_GI2I_472_MONOMER or MetaCyc_GI2I_5340_MONOMER | -
MNXR19895_i | a plasmin <-> a plasminogen | intracellular | 3.4.21.68, 3.4.21.73 | MetaCyc_GI2I_6718_MONOMER | -
MNXR62102_i | ATP + cob(I)yrinate a,c-diamide <-> adenosylcob(III)yrinate a,c-diamide + triphosphate(4-) | intracellular | 2.5.1.17 | MetaCyc_GI2I_2020_MONOMER or MetaCyc_GI2I_2442_MONOMER | -
MNXR62606_i | H2O + Asn-tRNA(Asn) <-> 2 H(+) + L-asparagine zwitterion + tRNA(Asn) | intracellular | 3.1.1.29 | MetaCyc_GI2I_2405_MONOMER | -
MNXR19655_i | DNA combined with exogenous DNA to form a recombinational junction <-> resolution of recombinational junction formation of two intact strands | intracellular | 3.1.22.4 | MetaCyc_GI2I_4386_MONOMER or MetaCyc_GI2I_2340_MONOMER | -
RXN-14026 | CMP + H2O <-> cytidine + phosphate | intracellular | - | - | -
MNXR22021_i | H2O + salicyl-6-hydroxy-2-cyclohexene-on-oyl <-> H(+) + salicyl alcohol + 6-hydroxy-2-cyclohexen-one-carboxylate | intracellular | 3.1.1.1 | MetaCyc_GI2I_63_MONOMER or MetaCyc_GI2I_3119_MONOMER or MetaCyc_GI2I_4095_MONOMER or MetaCyc_GI2I_4932_MONOMER | -
MNXR22022_i | H2O + benzyl-6-hydroxy-2-cyclohexene-on-oyl <-> H(+) + benzyl alcohol + 6-hydroxy-2-cyclohexen-one-carboxylate | intracellular | 3.1.1.1 | MetaCyc_GI2I_63_MONOMER or MetaCyc_GI2I_3119_MONOMER or MetaCyc_GI2I_4095_MONOMER or MetaCyc_GI2I_4932_MONOMER | -
D-arabinose-5-phosphate aldose-ketose-isomerase | D-arabinose 5-phosphate <-> D-ribulose 5-phosphate(2-) | intracellular | 5.3.1.13 | MetaCyc_GI2I_2007_MONOMER | -
MNXR61929_i | cyclobutadipyrimidine <-> DNA-Adjacent-Pyrimidines | intracellular | 4.1.99.3 | MetaCyc_GI2I_6439_MONOMER | -
RXN-14006 | S-methyl-5-thio-D-ribulose 1-phosphate(2-) <-> 1-methylthio-xylulose 5-phosphate: C6H11O7PS | intracellular | - | - | -
MNXR24139_i | an AP(apurinic or apyrimidinic) site created by glycosylic bond cleavage <-> a damaged DNA (purine or pyrimidine) | intracellular | 3.2.2.23 | MetaCyc_GI2I_6329_MONOMER | -
MNXR61953_i | H(+) + D-galactonate <-> D-glucono-1,4-lactone + H2O | intracellular | 3.1.1.25 | - | -
ATP:D-hexose 6-phosphotransferase | H(+) + D-hexose 6-phosphate + ADP <-> D-hexose + ATP | intracellular | 2.7.1.1 | MetaCyc_GI2I_865_MONOMER | -
MNXR56429_i | H(+) + serine zwitterion + phosphate <-> H(+) + O-phosphonatooxyserine(2-) + H2O | intracellular | 3.1.3.3 | MetaCyc_GI2I_6257_MONOMER | -
beta-Lactamhydrolase | beta-lactam + H2O <-> a substituted β-amino acid | intracellular | 3.5.2.6 | MetaCyc_GI2I_2715_MONOMER or MetaCyc_GI2I_5406_MONOMER or MetaCyc_GI2I_6907_MONOMER or MetaCyc_GI2I_1400_MONOMER | -
MNXR20475_i | H(+) + a kanamycin-3-phosphate + ADP <-> kanamycins + ATP | intracellular | 2.7.1.95 | MetaCyc_GI2I_124_MONOMER or MetaCyc_GI2I_498_MONOMER or MetaCyc_GI2I_4603_MONOMER | -
MNXR24216_i | 3-methyladenine + a DNA containing a purinic site <-> a DNA with alkylated adenine + H2O | intracellular | 3.2.2.20 | MetaCyc_GI2I_6256_MONOMER | -
MNXR20037_i | a cis-Δ3-decenoyl-[acp] <-> a trans-Δ2-decenoyl-[acp] | intracellular | 5.3.3.14 | - | -
MNXR21736_i | 4 H(+) + phthalate(2-) + 2,2'-disulfonyl azobenzene + 3-[(4-amino-6-chloro-1,3,5-triazin-2-yl)amino]benzenesulfonate <-> Reactive Blue 5 + hydrogen peroxide | intracellular | 1.11.1.19 | MetaCyc_GI2I_435_MONOMER | -
MNXR63326_i | H2O + 1D-myo-inositol (2) monophosphate <-> myo-inositol + phosphate | intracellular | - | - | -
MNXR37344_i | H2O + myo-inositol monophosphate <-> myo-inositol + phosphate | intracellular | 3.1.3.25 | MetaCyc_GI2I_2294_MONOMER or MetaCyc_GI2I_2578_MONOMER or MetaCyc_GI2I_6075_MONOMER | -
MNXR58022_i | H2O + 1D-myo-inositol 6-phosphate(2-) <-> myo-inositol + phosphate | intracellular | 3.1.3.25 | MetaCyc_GI2I_2294_MONOMER | -
MNXR62244_i | myo-inositol + phosphate <-> 1D-myo-inositol (5)-monophosphate + H2O | intracellular | 3.1.3.25 | MetaCyc_GI2I_2294_MONOMER | -
MNXR11325_i | H(+) + GMP(3-) + adenosylcobalamin 5'-phosphate <-> adenosylcobinamide-GDP + alpha-ribazole 5'-phosphate(2-) | intracellular | 2.7.8.26 | MetaCyc_GI2I_4423_MONOMER | -
MNXR24096_i | H(+) + 3-isopropenyl-6-oxoheptanoate <-> 7-hydroxy-4-isopropenyl-7-methyloxepan-2-one | intracellular | 1.14.13.105 | - | -
MNXR22398_i | 2,3-diketogulonate <-> 2-carboxy-L-xylonolactone | intracellular | - | - | -
MNXR22399_i | H2O + 2-carboxy-L-xylonolactone <-> H(+) + 2-carboxy-L-threo-pentonate | intracellular | - | - | -
MNXR61951_i | H(+) + dTDP + alpha-D-FucNAc4-(1->4)-beta-D-ManNAcA-(1->4)-D-GlcNAc-undecaprenyl diphosphate <-> beta-D-ManNAcA-(1->4)-alpha-D-GlcNAc-1-diphospho-ditrans,octacis-undecaprenol + dTDP-4-acetamido-4,6-dideoxy-D-galactose | intracellular | 2.4.1.- | - | -
MNXR22400_i | cyclic- 3,4-O-oxalyl-L-threonate <-> cyclic-2,3-O-oxalyl-L-threonate | intracellular | - | - | -
MNXR20312_i | a protein with oxidized disulfide bonds <-> a protein with reduced sulfide groups | intracellular | - | MetaCyc_GI2I_134_MONOMER or MetaCyc_GI2I_2816_MONOMER or MetaCyc_GI2I_5491_MONOMER or MetaCyc_GI2I_6720_MONOMER or MetaCyc_GI2I_6721_MONOMER or MetaCyc_GI2I_7024_MONOMER | -
MNXR24206_i | an insertion sequence element IS30 <-> an insertion sequence IS30 with integrated transposon | intracellular | 2.7.7.- | MetaCyc_GI2I_1016_MONOMER or MetaCyc_GI2I_1487_MONOMER or MetaCyc_GI2I_1898_MONOMER or MetaCyc_GI2I_4058_MONOMER or MetaCyc_GI2I_5596_MONOMER or MetaCyc_GI2I_5637_MONOMER or MetaCyc_GI2I_5655_MONOMER or MetaCyc_GI2I_6944_MONOMER or MetaCyc_GI2I_6966_MONOMER | -
MNXR21330_i | H2O + 4-coumaroyl-CoA <-> 3-(4-hydroxyphenyl)-3-hydroxy-propionyl-CoA | intracellular | 4.2.1.17 | MetaCyc_GI2I_1314_MONOMER or MetaCyc_GI2I_1347_MONOMER or MetaCyc_GI2I_1784_MONOMER or MetaCyc_GI2I_2383_MONOMER or MetaCyc_GI2I_4651_MONOMER or MetaCyc_GI2I_4659_MONOMER or MetaCyc_GI2I_6915_MONOMER | -
MNXR10991_i | H(+) + N-carbamoylglycine <-> hydantoin + H2O | intracellular | 3.5.2.2 | MetaCyc_GI2I_2558_MONOMER or MetaCyc_GI2I_5703_MONOMER | -
MNXR63859_i | double-stranded DNA <-> a 5'-phosphooligonucleotide | intracellular | 3.1.11.5 | MetaCyc_GI2I_5608_MONOMER | -
MNXR61645_i | double-stranded DNA <-> a 5' phosphodinucleotide + a 5'-phosphooligonucleotide | intracellular | 3.1.21.1 | MetaCyc_GI2I_6430_MONOMER | -
MNXR24194_i | a DNA segment <-> a DNA segment in reverse orientation | intracellular | 5.99.1.- | MetaCyc_GI2I_4288_MONOMER | -
MNXR24217_i | a peptidoglycan polymer <-> a peptidoglycan polymer with GlcNAc end + a peptidoglycan polymer with 1,6-anhydromuropeptide end | intracellular | 3.2.1.- | MetaCyc_GI2I_41_MONOMER or MetaCyc_GI2I_1818_MONOMER or MetaCyc_GI2I_4087_MONOMER | -
MNXR61714_i | H2O + a (1->5)-α-L-arabinan oligosaccharide <-> beta-L-arabinofuranose | intracellular | 3.2.1.55 | MetaCyc_GI2I_4067_MONOMER | -
MNXR1985_i | H2O + lauroyl-CoA(4-) <-> H(+) + CoA + laurate | intracellular | 2.3.1.16, 3.1.2.2, 3.1.2.20 | - | -
MNXR22478_i | starch + H2O <-> a large-branched glucan | intracellular | 3.2.1.1 | MetaCyc_GI2I_2642_MONOMER or MetaCyc_GI2I_3104_MONOMER or MetaCyc_GI2I_3511_MONOMER or MetaCyc_GI2I_4315_MONOMER or MetaCyc_GI2I_6890_MONOMER | -
MNXR61838_i | ATP + double-stranded DNA <-> a negatively supercoiled DNA + ADP + phosphate | intracellular | 5.99.1.3 | MetaCyc_GI2I_4359_MONOMER or MetaCyc_GI2I_4394_MONOMER or MetaCyc_GI2I_4492_MONOMER or MetaCyc_GI2I_5391_MONOMER | -
MNXR20040_i | a negatively supercoiled DNA <-> a relaxed DNA | intracellular | 5.99.1.2 | MetaCyc_GI2I_5100_MONOMER or MetaCyc_GI2I_4392_MONOMER | -
MNXR63873_i | single-stranded DNA <-> a short RNA Segment | intracellular | 2.7.7.- | MetaCyc_GI2I_1175_MONOMER or MetaCyc_GI2I_6858_MONOMER | -
MNXR9565_i | H(+) + H2O + guanidine + (S)-1-pyrroline-5-carboxylate <-> H(+) + N(omega)-hydroxyarginine | intracellular | 1.14.11.34 | - | -
MNXR24087_i | H2O + a protein L-serine phosphate <-> a [protein]-L-serine + phosphate | intracellular | 3.1.3.- | MetaCyc_GI2I_918_MONOMER or MetaCyc_GI2I_1797_MONOMER or MetaCyc_GI2I_6642_MONOMER | -
MNXR9339_i | H2O + adenosylcobalamin 5'-phosphate <-> adenosylcobalamin + phosphate | intracellular | 3.1.3.73 | - | -
MNXR20666_i | H2O + a protein-L-tyrosine phosphate <-> a [protein]-L-tyrosine + phosphate | intracellular | 3.1.3.48 | MetaCyc_GI2I_2657_MONOMER or MetaCyc_GI2I_2683_MONOMER or MetaCyc_GI2I_6436_MONOMER | -
MNXR63871_i | ADP + single-stranded DNA + phosphate <-> a supercoiled duplex DNA + ATP | intracellular | - | MetaCyc_GI2I_4_MONOMER or MetaCyc_GI2I_1092_MONOMER or MetaCyc_GI2I_2615_MONOMER or MetaCyc_GI2I_6386_MONOMER | -
MNXR62032_i | (S)-methylmalonyl-CoA <-> (R)-methylmalonyl-CoA | intracellular | 5.1.99.1 | MetaCyc_GI2I_4451_MONOMER | -
MNXR62778_i | H(+) + H2O + N-methylmyosmine <-> H(+) + pseudooxynicotine | intracellular | - | - | -
MNXR2316_i | (6R)-5,10-methenyltetrahydrofolate + ADP + phosphate <-> (6S)-5-formyltetrahydrofolate(2-) + ATP | intracellular | 6.3.3.2 | MetaCyc_GI2I_1303_MONOMER or MetaCyc_GI2I_2925_MONOMER or MetaCyc_GI2I_3099_MONOMER | -
MNXR24138_i | a DNA containing a apyrimidinic site <-> a damaged DNA pyrimidine | intracellular | 4.2.99.18 | MetaCyc_GI2I_4290_MONOMER | -
MNXR20028_i | a 3'-terminal unsaturated sugar + a 5'-phosphopolynucleotide <-> a DNA containing abasic site | intracellular | 4.2.99.18 | MetaCyc_GI2I_4290_MONOMER | -
MNXR23441_i | 6 H(+) + 5-hydroxy-6-methylpyridine-3,4-dicarboxylate <-> 5-formyl-3-hydroxy-2-methylpyidine-4-carboxylate + H2O | intracellular | - | - | -
MNXR23442_i | H(+) + 4-pyridoxate <-> 5-formyl-3-hydroxy-2-methylpyidine-4-carboxylate | intracellular | - | - | -
MNXR48354_i | a tRNA pseudouridine38-40 <-> a tRNA uridine38-40 | intracellular | 5.4.99.12 | MetaCyc_GI2I_2630_MONOMER or MetaCyc_GI2I_4279_MONOMER | -
ATP:1,6-anhydro-N-acetylmuramate 6-phosphotransferase | H2O + 1,6-anhydro-N-acetyl-beta-muramate + ATP <-> H(+) + N-acetyl-beta-muramate 6-phosphate + ADP | intracellular | 2.7.1.170 | MetaCyc_GI2I_5906_MONOMER | -
MNXR63918_i | H2O + 3-trans,5-cis-tetradecadienoyl-CoA <-> H(+) + CoA + 3-trans,5-cis-tetradecadienoate | intracellular | 3.1.2.- | - | -
MNXR63919_i | 3-trans,5-cis-tetradecadienoyl-CoA <-> 2-trans,5-cis-tetradecadienoyl-CoA | intracellular | - | - | -
MNXR24269_i | H2O + 2-trans,5-cis-tetradecadienoyl-CoA <-> 3-hydroxy-5-cis-tetradecenoyl-CoA | intracellular | - | MetaCyc_GI2I_1314_MONOMER or MetaCyc_GI2I_1347_MONOMER or MetaCyc_GI2I_1784_MONOMER or MetaCyc_GI2I_2383_MONOMER or MetaCyc_GI2I_4651_MONOMER or MetaCyc_GI2I_4659_MONOMER or MetaCyc_GI2I_6915_MONOMER | -
MNXR19297_i | H(+) + an oxidized factor F420 + 5,10-methylenetetrahydromethanopterin(3-) <-> a reduced cofactor F420 + 5,10-(methanylylidene)tetrahydromethanopterin(2-) | intracellular | 1.5.99.9 | MetaCyc_GI2I_5844_MONOMER | -
MNXR62226_i | glycolaldehyde + 2-amino-6-(hydroxymethyl)-7,8-dihydropteridin-4-ol <-> 7,8-dihydromonapterin | intracellular | 4.1.2.25 | MetaCyc_GI2I_5823_MONOMER | -
BIOMASS_REACTION | glycine + L-tyrosine zwitterion + L-aspartate(1-) + L-lysinium(1+) + L-threonine zwitterion + L-isoleucine zwitterion + L-leucine zwitterion + L-valine zwitterion + L-argininium(1+) + L-asparagine zwitterion + glutamate(1-) + L-glutamine zwitterion + L-proline + L-histidine zwitterion + L-alanine zwitterion + L-serine + L-cysteine zwitterion + L-methionine zwitterion + L-phenylalanine + L-tryptophan zwitterion + AMP + GMP(3-) + CMP + UMP(2-) + dAMP + dGMP(2-) + dCMP(2-) + dTMP + glycogen + ATP -> ADP + phosphate + biomass | biomass | - | - | -
MNXR63593_i | hydrogen peroxide + 2 Betanidin <-> betanidin quinone + 2 H2O + Betanidin | intracellular | 1.11.1.7 | MetaCyc_GI2I_1635_MONOMER | -
MNXR61633_i | (R)-3-hydroxybutanoate + a poly-β-hydroxybutyrate <-> H2O + a poly-β-hydroxybutyrate | intracellular | 3.1.1.75 | MetaCyc_GI2I_670_MONOMER | -
MNXR19827_i | polypeptide <-> 2 polypeptide | intracellular | 3.4.11.-, 3.4.11.2, 3.4.21.- | MetaCyc_GI2I_269_MONOMER | -
MNXR20651_i | ATP + long chain polyphosphate <-> long chain polyphosphate + ADP | intracellular | 2.7.4.1 | MetaCyc_GI2I_5215_MONOMER | -